bg11-EX_photon_e:478.046-treatment_10h_45Context_Model (extrevaro/e-merlin): Histidine metabolism
Organism: an organism or community that the file does not name
11 reactions and 13 genes.
The model file names no subsystems; reactions are grouped by the subsystem or pathway that their identifiers have in BiGG, VMH, KEGG or MetaCyc, so a group may be only a fragment of its pathway.

1. Imidazole acetaldeyde dehydrogenase (IMACTD), EC 1.2.1.3
   H2O + NAD+ + Imidazole-4-acetaldehyde → 2 H+ + NADH + Imidazole-4-acetate  (cytosol)
   Genes: SGL_RS15360

2. Phosphoribosylpyrophosphate synthetase (PRPPS), EC 2.7.6.1
   ATP C10H12N5O13P3 + Alpha-D-Ribose 5-phosphate ⇌ H+ + 5-Phospho-alpha-D-ribose 1-diphosphate + AMP C10H12N5O7P  (cytosol)
   Genes: SGL_RS15555

3. ATP phosphoribosyltransferase (ATPPRT), EC 2.4.2.17
   ATP C10H12N5O13P3 + 5-Phospho-alpha-D-ribose 1-diphosphate → Diphosphate + 1-(5-Phosphoribosyl)-ATP  (cytosol)
   Genes: SGL_RS16845 and SGL_RS17420

4. Phosphoribosyl-ATP pyrophosphatase (PRATPP), EC 3.6.1.31
   H2O + 1-(5-Phosphoribosyl)-ATP → H+ + Diphosphate + 1-(5-Phosphoribosyl)-AMP  (cytosol)
   Genes: SGL_RS18375

5. Phosphoribosyl-AMP cyclohydrolase (PRAMPC), EC 3.5.4.19
   H2O + 1-(5-Phosphoribosyl)-AMP → 1-(5-Phosphoribosyl)-5-[(5-phosphoribosylamino)methylideneamino]imidazole-4-carboxamide  (cytosol)
   Genes: SGL_RS18375

6. 1-(5-phosphoribosyl)-5-[(5-phosphoribosylamino)methylideneamino)imidazole-4-carboxamide isomerase (PRMICI), EC 5.3.1.16
   1-(5-Phosphoribosyl)-5-[(5-phosphoribosylamino)methylideneamino]imidazole-4-carboxamide → 5-[(5-phospho-1-deoxyribulos-1-ylamino)methylideneamino]-1-(5-phosphoribosyl)imidazole-4-carboxamide  (cytosol)
   Genes: SGL_RS17225

7. Imidazole-glycerol-3-phosphate synthase (IG3PS), EC 2.4.2.-, 4.1.3.-, 4.3.2.
   L-Glutamine + 5-[(5-phospho-1-deoxyribulos-1-ylamino)methylideneamino]-1-(5-phosphoribosyl)imidazole-4-carboxamide → H+ + 5-Amino-1-(5-Phospho-D-ribosyl)imidazole-4-carboxamide + L-Glutamate + D-erythro-1-(Imidazol-4-yl)glycerol 3-phosphate  (cytosol)
   Genes: SGL_RS10250 or SGL_RS15330

8. Imidazoleglycerol-phosphate dehydratase (IGPDH), EC 4.2.1.19
   D-erythro-1-(Imidazol-4-yl)glycerol 3-phosphate → H2O + 3-(Imidazol-4-yl)-2-oxopropyl phosphate  (cytosol)
   Genes: SGL_RS15395

9. Histidinol-phosphate transaminase (HSTPT), EC 2.6.1.9
   L-Glutamate + 3-(Imidazol-4-yl)-2-oxopropyl phosphate → 2-Oxoglutarate + L-Histidinol phosphate  (cytosol)
   Genes: SGL_RS08515

10. Histidinol-phosphatase (HISTP), EC 3.1.3.15
   H2O + L-Histidinol phosphate → Phosphate + L-Histidinol  (cytosol)
   Genes: SGL_RS15280

11. Histidinol dehydrogenase (HISTD), EC 1.1.1.23
   H2O + 2 NAD+ + L-Histidinol → 3 H+ + 2 NADH + L-Histidine  (cytosol)
   Genes: SGL_RS03870 or SGL_RS04465

Genes: SGL_RS16845, SGL_RS17420, SGL_RS15280, SGL_RS15360, SGL_RS03870, SGL_RS04465, SGL_RS08515, SGL_RS15395, SGL_RS10250, SGL_RS15330, SGL_RS18375, SGL_RS17225, SGL_RS15555